Pyruvate metabolism - Yersinia pseudotuberculosis PB1/+ (serotype 1B)
KEGG pathway ypb00620
Organism: Yersinia pseudotuberculosis PB1/+ (serotype 1B) (Prokaryotes > Bacteria > Enterobacteria > Yersinia)
The steps and any description are KEGG's general ones. This genome's genes are matched to them by orthology.
Class: Metabolism > Carbohydrate metabolism

Pyruvate oxidation, pyruvate => acetyl-CoA (module M00307, complete in this genome):
1. Pyruvate + Thiamin diphosphate => 2-(alpha-Hydroxyethyl)thiamine diphosphate. Pyruvate + Thiamin diphosphate <=> 2-(alpha-Hydroxyethyl)thiamine diphosphate + CO2 (R00014, EC 1.2.4.1). Catalysed by pyruvate dehydrogenase E1 component: YPTS_0743.
2. 2-(alpha-Hydroxyethyl)thiamine diphosphate + Enzyme N6-(lipoyl)lysine <=> [Dihydrolipoyllysine-residue acetyltransferase] S-acetyldihydrolipoyllysine + Thiamin diphosphate (R03270, EC 1.2.4.1). Catalysed by pyruvate dehydrogenase E1 component: YPTS_0743.
3. [Dihydrolipoyllysine-residue acetyltransferase] S-acetyldihydrolipoyllysine <=> Acetyl-CoA + Enzyme N6-(dihydrolipoyl)lysine. Acetyl-CoA + Enzyme N6-(dihydrolipoyl)lysine <=> CoA + [Dihydrolipoyllysine-residue acetyltransferase] S-acetyldihydrolipoyllysine (R02569, EC 2.3.1.12). Catalysed by pyruvate dehydrogenase E2 component (dihydrolipoyllysine-residue acetyltransferase): YPTS_0744.
* Alternative to steps 1-3: Pyruvate => Acetyl-CoA. Pyruvate + CoA + NAD+ <=> Acetyl-CoA + CO2 + NADH + H+ (R00209, EC 1.2.1.104). Catalysed by pyruvate dehydrogenase E1 component: YPTS_0743; dihydrolipoyl dehydrogenase: YPTS_0124, YPTS_0745; pyruvate dehydrogenase E2 component (dihydrolipoyllysine-residue acetyltransferase): YPTS_0744. Alternatively: 2 Reduced ferredoxin + Acetyl-CoA + CO2 + 2 H+ <=> 2 Oxidized ferredoxin + Pyruvate + CoA (R01196, EC 1.2.7.1). Catalysed by pyruvate-ferredoxin/flavodoxin oxidoreductase: YPTS_2329. Alternatively: Pyruvate + CoA + Oxidized flavodoxin <=> Acetyl-CoA + CO2 + Reduced flavodoxin (R10866, EC 1.2.8.1). Catalysed by pyruvate-ferredoxin/flavodoxin oxidoreductase: YPTS_2329.
4. Enzyme N6-(dihydrolipoyl)lysine <=> Enzyme N6-(lipoyl)lysine. Enzyme N6-(dihydrolipoyl)lysine + NAD+ <=> Enzyme N6-(lipoyl)lysine + NADH + H+ (R07618, EC 1.8.1.4). Catalysed by dihydrolipoyl dehydrogenase: YPTS_0124, YPTS_0745.

Phosphate acetyltransferase-acetate kinase pathway, acetyl-CoA => acetate (module M00579, complete in this genome):
1. Acetyl-CoA <=> Acetyl phosphate. Acetyl-CoA + Orthophosphate <=> CoA + Acetyl phosphate (R00230, EC 2.3.1.8). Catalysed by phosphate acetyltransferase: YPTS_2692.
2. Acetyl phosphate <=> Acetate. ATP + Acetate <=> ADP + Acetyl phosphate (R00315, EC 2.7.2.1). Catalysed by acetate kinase: YPTS_2691.

CAM (Crassulacean acid metabolism), dark (module M00168, complete in this genome):
1. Phosphoenolpyruvate + CO2 => Oxaloacetate. Orthophosphate + Oxaloacetate <=> H2O + Phosphoenolpyruvate + CO2 (R00345, EC 4.1.1.31). Catalysed by phosphoenolpyruvate carboxylase: YPTS_0113.
2. Oxaloacetate <=> (S)-Malate. (S)-Malate + NAD+ <=> Oxaloacetate + NADH + H+ (R00342, EC 1.1.1.37). Catalysed by malate dehydrogenase: YPTS_0490.

Further reactions:
* (S)-Malate <=> Pyruvate + CO2. (S)-Malate + NADP+ <=> Pyruvate + CO2 + NADPH + H+ (R00216, EC 1.1.1.40). Catalysed by malate dehydrogenase (oxaloacetate-decarboxylating)(NADP+): YPTS_2859.
* Pyruvate <=> Phosphoenolpyruvate. ATP + Pyruvate + H2O <=> AMP + Phosphoenolpyruvate + Orthophosphate (R00199, EC 2.7.9.2). Catalysed by pyruvate, water dikinase: YPTS_2393.
* Phosphoenolpyruvate => Pyruvate. ATP + Pyruvate <=> ADP + Phosphoenolpyruvate (R00200, EC 2.7.1.40). Catalysed by pyruvate kinase: YPTS_2107, YPTS_2380.
* Acetyl phosphate => Acetate. Acetyl phosphate + H2O <=> Acetate + Orthophosphate (R00317, EC 3.6.1.7). Catalysed by acylphosphatase: YPTS_1570.
* Acetyl-CoA + Formate <=> Pyruvate. Acetyl-CoA + Formate <=> CoA + Pyruvate (R00212, EC 2.3.1.54). Catalysed by formate C-acetyltransferase: YPTS_1509.
* Acetate <=> Acetyl adenylate. ATP + Acetate <=> Diphosphate + Acetyl adenylate (R00316, EC 6.2.1.1). Catalysed by acetyl-CoA synthetase: YPTS_0332.
* Acetyl adenylate <=> Acetyl-CoA. Acetyl adenylate + CoA <=> AMP + Acetyl-CoA (R00236, EC 6.2.1.1). Catalysed by acetyl-CoA synthetase: YPTS_0332.
* Acetyl-CoA => (S)-Malate. (S)-Malate + CoA <=> Acetyl-CoA + H2O + Glyoxylate (R00472, EC 2.3.3.9). Catalysed by malate synthase: YPTS_3843.
* (S)-Malate <=> Pyruvate. (S)-Malate + NAD+ <=> Pyruvate + CO2 + NADH + H+ (R00214, EC 1.1.1.38). Catalysed by malate dehydrogenase (oxaloacetate-decarboxylating): YPTS_1636.
* Pyruvate => Acetate. Pyruvate + Ubiquinone + H2O <=> Acetate + Ubiquinol + CO2 (R03145, EC 1.2.5.1). Catalysed by pyruvate dehydrogenase (quinone): YPTS_1483.
* Acetyl-CoA => Malonyl-CoA. ATP + Acetyl-CoA + HCO3- <=> ADP + Orthophosphate + Malonyl-CoA (R00742, EC 6.4.1.2). Catalysed by acetyl-CoA carboxylase, biotin carboxylase subunit: YPTS_3759; acetyl-CoA carboxylase carboxyl transferase subunit alpha: YPTS_3107; acetyl-CoA carboxylase carboxyl transferase subunit beta: YPTS_2711; acetyl-CoA carboxylase biotin carboxyl carrier protein: YPTS_3758.
* Acetyl-CoA => alpha-Isopropylmalate. alpha-Isopropylmalate + CoA <=> Acetyl-CoA + 3-Methyl-2-oxobutanoic acid + H2O (R01213, EC 2.3.3.13). Catalysed by 2-isopropylmalate synthase: YPTS_0698.
* Pyruvate <=> (R)-Lactate. (R)-Lactate + Quinone <=> Pyruvate + Hydroquinone (R11591, EC 1.1.5.12). Catalysed by D-lactate dehydrogenase (quinone): YPTS_1306.
* (R)-Lactate <=> Pyruvate. (R)-Lactate + NAD+ <=> Pyruvate + NADH + H+ (R00704, EC 1.1.1.28). Catalysed by D-lactate dehydrogenase (quinone): YPTS_1306; D-lactate dehydrogenase: YPTS_2324.
* Oxaloacetate <=> Phosphoenolpyruvate. ATP + Oxaloacetate <=> ADP + Phosphoenolpyruvate + CO2 (R00341, EC 4.1.1.49). Catalysed by phosphoenolpyruvate carboxykinase (ATP): YPTS_3958.
* Phosphoenolpyruvate => Pyruvate. Nucleoside triphosphate + Pyruvate <=> NDP + Phosphoenolpyruvate (R02320, EC 2.7.1.40). Catalysed by pyruvate kinase: YPTS_2107, YPTS_2380.
* (S)-Malate <=> Fumarate. (S)-Malate <=> Fumarate + H2O (R01082, EC 4.2.1.2). Catalysed by fumarate hydratase, class I: YPTS_0831; fumarate hydratase, class II: YPTS_2257.
* Fumarate => Succinate. Quinone + Succinate <=> Hydroquinone + Fumarate (R02164, EC 1.3.5.1). Catalysed by succinate dehydrogenase flavoprotein subunit: YPTS_0439; succinate dehydrogenase iron-sulfur subunit: YPTS_0438; succinate dehydrogenase subunit C: YPTS_0437; succinate dehydrogenase subunit D: YPTS_0436.
* (S)-Lactate => Pyruvate. (S)-Lactate + 2 Ferricytochrome c <=> Pyruvate + 2 Ferrocytochrome c + 2 H+ (R00196, EC 1.1.2.3). Catalysed by L-lactate dehydrogenase (cytochrome): YPTS_1692.
* Acetaldehyde <=> Acetyl-CoA. Acetaldehyde + CoA + NAD+ <=> Acetyl-CoA + NADH + H+ (R00228, EC 1.2.1.10). Catalysed by acetaldehyde dehydrogenase / alcohol dehydrogenase: YPTS_2171.
* Acetaldehyde <=> Acetate. Acetaldehyde + NADP+ + H2O <=> Acetate + NADPH + H+ (R00711, EC 1.2.1.-). Catalysed by aldehyde dehydrogenase: YPTS_2271.
* Ethanol <=> Acetaldehyde. Ethanol + NAD+ <=> Acetaldehyde + NADH + H+ (R00754, EC 1.1.1.1). Catalysed by S-(hydroxymethyl)glutathione dehydrogenase / alcohol dehydrogenase: YPTS_1627; acetaldehyde dehydrogenase / alcohol dehydrogenase: YPTS_2171; alcohol dehydrogenase: YPTS_0405.
* (R)-S-Lactoylglutathione => (R)-Lactate. (R)-S-Lactoylglutathione + H2O <=> Glutathione + (R)-Lactate (R01736, EC 3.1.2.6). Catalysed by hydroxyacylglutathione hydrolase: YPTS_1535, YPTS_3085.
* (R)-S-Lactoylglutathione <=> Methylglyoxal. (R)-S-Lactoylglutathione <=> Glutathione + Methylglyoxal (R02530, EC 4.4.1.5). Catalysed by lactoylglutathione lyase: YPTS_2368.

Other genes on the map:
* YPTS_4127: D-isomer specific 2-hydroxyacid dehydrogenase NAD-binding [K00090; EC 1.1.1.79, 1.1.1.81, 1.1.1.215]
* YPTS_2125: fumarylacetoacetate (FAA) hydrolase [K29029; EC 5.3.2.2]

Modules complete in this genome:
* Phosphate acetyltransferase-acetate kinase pathway, acetyl-CoA => acetate (M00579)
* CAM (Crassulacean acid metabolism), dark (M00168)
* Pyruvate oxidation, pyruvate => acetyl-CoA (M00307)
